AGORA2 Blautia torques ERR1022304: Thiamine metabolism
Organism: Blautia torques ERR1022304
3 reactions and 5 genes.

- ATP + L-cysteine + 1-deoxy-D-xylulose 5-phosphate + L-tyrosine -> 4-Hydroxy-benzyl alcohol + 4-Methyl-5-(2-phosphoethyl)-thiazole + L-alanine + AMP + CO2 + H2O + H+ + Diphosphate in the cytosol. thiazole phosphate synthesis, encoded by (ERR1022304.contigs.RAST.CDS.848 or ERR1022304.contigs.RAST.CDS.1243 or ERR1022304.contigs.RAST.CDS.1161) and unknown genes. MetaNetX MNXR69971.
- ATP + Thiamin -> AMP + H+ + Thiamine diphosphate in the cytosol. Thiamin Pyrophosphokinase (Ec 2.7.6.2), encoded by ERR1022304.contigs.RAST.CDS.2520. KEGG R00619; MetaNetX MNXR104886.
- ATP + Thiamin monophosphate -> ADP + Thiamine diphosphate in the cytosol. thiamine-phosphate kinase (EC 2.7.4.16), encoded by ERR1022304.contigs.RAST.CDS.1739.

Genes: ERR1022304.contigs.RAST.CDS.848, ERR1022304.contigs.RAST.CDS.1243, ERR1022304.contigs.RAST.CDS.1161, ERR1022304.contigs.RAST.CDS.2520, ERR1022304.contigs.RAST.CDS.1739